menaquinol-9 biosynthesis in an organism or community that the file does not name
Subsystem of GCA_001729785.1 (dienerlab/2026_strain_course), a genome-scale metabolic model of an organism or community that the file does not name. It holds 3 reactions and 1 gene.

1. rxn04674, EC 2.1.1.163
   S-Adenosyl-L-methionine + Demethylphylloquinone -> H+ + S-Adenosyl-homocysteine + Vitamin K1  (cytosol)
   Genes: CP017183_1_201

2. S-adenosylmethione:2-demthylmenaquinole methyltransferase (menaquinone 8), EC 2.1.1.163
   S-Adenosyl-L-methionine + 2-Demethylmenaquinol 8 -> H+ + S-Adenosyl-homocysteine + Menaquinol 8  (cytosol)
   Genes: CP017183_1_201

3. RXN-9220, EC 2.1.1.163
   S-Adenosyl-L-methionine + 2-[(2E,6E,10E,14E,18E)-3,7,11,15,19,23-hexamethyltetracosa-2,6,10,14,18,22-hexaen-1-yl]naphthalene-1,4-diol -> H+ + S-Adenosyl-homocysteine + Menaquinol6  (cytosol)
   Genes: CP017183_1_201